Gut microbiome atlas model msp_0419: Nicotinate and nicotinamide metabolism
Organism: Bifidobacterium bifidum (metagenomic species pangenome msp_0419)
19 reactions.
The model file names no subsystems; reactions are grouped by the subsystem or pathway that their identifiers have in BiGG, VMH, KEGG or MetaCyc, so a group may be only a fragment of its pathway.

1. NAD+ phosphohydrolase (rxn00076), EC 3.6.1.22, 3.6.1.9
   H2O + NAD => AMP + Nicotinamide ribonucleotide  (cytosol)

2. ATP:nicotinamide-nucleotide adenylyltransferase (rxn00105), EC 2.7.7.1, 2.7.7.18
   ATP + Nicotinamide ribonucleotide <=> NAD + PPi  (cytosol)

3. Nicotinamide-D-ribonucleotide amidohydrolase (rxn01669), EC 3.5.1.42
   H2O + Nicotinamide ribonucleotide => NH3 + Nicotinate ribonucleotide  (cytosol)

4. Nicotinate D-ribonucleotide:pyrophosphate phosphoribosyltransferase (rxn01265), EC 2.4.2.11
   PPi + Nicotinate ribonucleotide <=> H+ + PRPP + Niacin  (cytosol)

5. Nicotinate-nucleotide:pyrophosphate phosphoribosyltransferase (rxn02402), EC 2.4.2.19
   CO2 + PPi + Nicotinate ribonucleotide <=> 2 H+ + PRPP + Quinolinate  (cytosol)

6. Nicotinate D-ribonucleoside:orthophosphate ribosyltransferase (rxn01647), EC 2.4.2.1
   Phosphate + Nicotinate D-ribonucleoside <=> Niacin + Ribose 1-phosphate  (cytosol)

7. N-Ribosylnicotinamide:orthophosphate ribosyltransferase (rxn01646), EC 2.4.2.1
   Phosphate + N-Ribosylnicotinamide <=> Nicotinamide + Ribose 1-phosphate  (cytosol)

8. Nicotinamide amidohydrolase (rxn00938), EC 3.5.1.19
   H2O + Nicotinamide => NH3 + Niacin  (cytosol)

9. ATP:nicotinamide-nucleotide adenylyltransferase (rxn02155), EC 2.7.7.1, 2.7.7.18
   ATP + Nicotinate ribonucleotide <=> PPi + Deamido-NAD  (cytosol)

10. Deamido-NAD+:L-glutamine amido-ligase (AMP-forming) (rxn00190), EC 6.3.5.1
   H2O + ATP + L-Glutamine + Deamido-NAD => NAD + PPi + AMP + L-Glutamate  (cytosol)

11. Deamino-NAD+ nucleotidohydrolase (rxn02154), EC 3.6.1.9, 3.6.1.22
   H2O + Deamido-NAD => AMP + Nicotinate ribonucleotide  (cytosol)

12. Nicotinate D-ribonucleotide phosphohydrolase (rxn02400), EC 3.1.3.5
   H2O + Nicotinate ribonucleotide => Phosphate + H+ + Nicotinate D-ribonucleoside  (cytosol)

13. Nicotinamide ribonucleotide phosphohydrolase (rxn01670), EC 3.1.3.5
   H2O + Nicotinamide ribonucleotide => Phosphate + H+ + N-Ribosylnicotinamide  (cytosol)

14. N-Ribosylnicotinamide ribohydrolase (rxn00942), EC 3.2.2.1
   H2O + N-Ribosylnicotinamide => H+ + D-Ribose + Nicotinamide  (cytosol)

15. ATP:NAD+ 2'-phosphotransferase (rxn00077), EC 2.7.1.23
   ATP + NAD => NADP + ADP  (cytosol)

16. NADPH:NAD+ oxidoreductase (B-specific) (rxn00083), EC 1.6.1.1, 1.6.1.2
   NAD + NADPH <=> NADH + NADP  (cytosol)

17. L-aspartate oxidase (rxn00338), EC 1.4.3.16
   O2 + L-Aspartate => H2O2 + H+ + Iminoaspartate  (cytosol)

18. quinolinate synthase (rxn02988), EC 2.5.1.72
   Glycerone-phosphate + Iminoaspartate => 2 H2O + Phosphate + H+ + Quinolinate  (cytosol)

19. 2,3-Dimethylmalate hydro-lyase (rxn02202), EC 4.2.1.85
   2,3-Dimethylmalate <=> H2O + Dimethylmaleic acid  (cytosol)